One subsystem of Model Exported from COBRA Toolbox (francescodc87/Multi-omics-study-of-Planobispora-rosea), a genome-scale metabolic model of an organism or community that the file does not name: 3 reactions and 5 genes.
The model file names no subsystems; reactions are grouped by the subsystem or pathway that their identifiers have in BiGG, VMH, KEGG or MetaCyc, so a group may be only a fragment of its pathway.

reaction | equation | compartment | EC | gene rule | PMID
3-oxoadipate enol-lactone hydrolase | 5-Oxo-4,5-dihydrofuran-2-acetate + H2O => 3-Oxoadipate + H+ | cytoplasm | 3.1.1.24 | COBRAProtein226 [EV45_RS11505] | -
3-oxoadipate CoA-transferase | 3-Oxoadipate + Succinyl-CoA => 3-Oxoadipyl-CoA + Succinate | cytoplasm | 2.8.3.6 | COBRAProtein223 [EV45_RS30470] and COBRAProtein224 [EV45_RS17460] | -
protocatechuate 3,4-dioxygenase | 3,4-Dihydroxybenzoate + O2 => cis,cis-Butadiene-1,2,4-tricarboxylate + 2 H+ | cytoplasm | 1.13.11.3 | COBRAProtein228 [EV45_RS11495] and COBRAProtein229 [EV45_RS11490] | -

Subsystem: Aromatic Compounds Degradation, B Ketoadipate pathway